A KEGG organism pathway
Organism: Rhodococcus sp. 008 (Prokaryotes > Bacteria > Actinomycetota > Rhodococcus) (part 3 of 3)
Projected from a reference pathway through KEGG orthologs, so not all of it need apply to this organism.

## Further reactions
  sn-Glycerol 3-phosphate <=> 1-Acyl-sn-glycerol 3-phosphate. sn-Glycerol 3-phosphate + Acyl-CoA <=> 1-Acyl-sn-glycerol 3-phosphate + CoA (R00851, EC 2.3.1.15). Catalysed by glycerol-3-phosphate O-acyltransferase: AOT96_18620.
  D-Ribulose 5-phosphate <=> D-Xylulose 5-phosphate (R01529, EC 5.1.3.1). Catalysed by ribulose-phosphate 3-epimerase: AOT96_25250.
  2-Polyprenyl-6-methoxy-1,4-benzoquinone <=> 2-Polyprenyl-3-methyl-6-methoxy-1,4-benzoquinone. 2-Polyprenyl-6-methoxy-1,4-benzoquinone + S-Adenosyl-L-methionine <=> 2-Polyprenyl-3-methyl-6-methoxy-1,4-benzoquinone + S-Adenosyl-L-homocysteine (R08774). Catalysed by demethylmenaquinone methyltransferase / 2-methoxy-6-polyprenyl-1,4-benzoquinol methylase: AOT96_18995.
  D-Fructose 6-phosphate <=> D-Fructose 1,6-bisphosphate. ATP + D-Fructose 6-phosphate <=> ADP + D-Fructose 1,6-bisphosphate (R00756, EC 2.7.1.11). Catalysed by ATP-dependent phosphofructokinase / diphosphate-dependent phosphofructokinase: AOT96_22675.
  D-Fructose 1,6-bisphosphate <=> Glycerone phosphate + D-Glyceraldehyde 3-phosphate (R01068, EC 4.1.2.13). Catalysed by fructose-bisphosphate aldolase, class II: AOT96_17560.
  D-Glyceraldehyde 3-phosphate <=> Glycerone phosphate (R01015, EC 5.3.1.1). Catalysed by triosephosphate isomerase (TIM): AOT96_25310.
  D-Glyceraldehyde 3-phosphate <=> 3-Phospho-D-glyceroyl phosphate. D-Glyceraldehyde 3-phosphate + Orthophosphate + NAD+ <=> 3-Phospho-D-glyceroyl phosphate + NADH + H+ (R01061, EC 1.2.1.12). Catalysed by glyceraldehyde 3-phosphate dehydrogenase (phosphorylating): AOT96_25300.
  D-Glyceraldehyde 3-phosphate + D-Fructose 6-phosphate <=> D-Erythrose 4-phosphate + D-Xylulose 5-phosphate. D-Fructose 6-phosphate + D-Glyceraldehyde 3-phosphate <=> D-Erythrose 4-phosphate + D-Xylulose 5-phosphate (R01067, EC 2.2.1.1). Catalysed by transketolase: AOT96_25385.
  D-Glyceraldehyde 3-phosphate + Sedoheptulose 7-phosphate <=> D-Xylulose 5-phosphate + D-Ribose 5-phosphate. Sedoheptulose 7-phosphate + D-Glyceraldehyde 3-phosphate <=> D-Ribose 5-phosphate + D-Xylulose 5-phosphate (R01641, EC 2.2.1.1). Catalysed by transketolase: AOT96_25385.
  D-Ribose 5-phosphate <=> 5-Phospho-alpha-D-ribose 1-diphosphate. ATP + D-Ribose 5-phosphate <=> AMP + 5-Phospho-alpha-D-ribose 1-diphosphate (R01049, EC 2.7.6.1). Catalysed by ribose-phosphate pyrophosphokinase: AOT96_01755.
  D-Ribose 5-phosphate <=> D-Ribulose 5-phosphate (R01056, EC 5.3.1.6). Catalysed by ribose 5-phosphate isomerase B: AOT96_29465.
  D-Glyceraldehyde 3-phosphate + Sedoheptulose 7-phosphate <=> D-Erythrose 4-phosphate + D-Fructose 6-phosphate. Sedoheptulose 7-phosphate + D-Glyceraldehyde 3-phosphate <=> D-Erythrose 4-phosphate + D-Fructose 6-phosphate (R08575, EC 2.2.1.2). Catalysed by transaldolase: AOT96_25380.
  D-Fructose 6-phosphate <=> D-Fructose 1,6-bisphosphate. D-Fructose 1,6-bisphosphate + H2O <=> D-Fructose 6-phosphate + Orthophosphate (R00762, EC 3.1.3.11). Catalysed by fructose-1,6-bisphosphatase II: AOT96_01355.
  D-Fructose 6-phosphate <=> D-Fructose 1,6-bisphosphate. Diphosphate + D-Fructose 6-phosphate <=> Orthophosphate + D-Fructose 1,6-bisphosphate (R00764, EC 2.7.1.90). Catalysed by ATP-dependent phosphofructokinase / diphosphate-dependent phosphofructokinase: AOT96_22675.
  L-2-Aminoadipate <=> 2-Oxoadipate. L-2-Aminoadipate + 2-Oxoglutarate <=> 2-Oxoadipate + L-Glutamate (R01939, EC 2.6.1.39). Catalysed by 2-aminoadipate transaminase: AOT96_20765.
  2-Oxoadipate <=> Glutaryl-CoA. 2-Oxoadipate + CoA + NAD+ <=> Glutaryl-CoA + CO2 + NADH + H+ (R01933, EC 1.2.1.-). Catalysed by dihydrolipoyl dehydrogenase: AOT96_03160, AOT96_05195, AOT96_10135, AOT96_11045, AOT96_18180; 2-oxoglutarate dehydrogenase E2 component (dihydrolipoamide succinyltransferase): AOT96_05170.
  Glutaryl-CoA <=> Crotonoyl-CoA. Glutaryl-CoA + Electron-transferring flavoprotein <=> Crotonoyl-CoA + Reduced electron-transferring flavoprotein + CO2 (R02488, EC 1.3.8.6). Catalysed by glutaryl-CoA dehydrogenase: AOT96_04450.
  Indole <=> L-Tryptophan. L-Serine + Indole <=> L-Tryptophan + H2O (R00674, EC 4.2.1.20). Catalysed by tryptophan synthase alpha chain: AOT96_26870; tryptophan synthase beta chain: AOT96_26875; tryptophan synthase beta chain: AOT96_14705.
  Urea <=> Urea-1-carboxylate. ATP + Urea + HCO3- <=> ADP + Orthophosphate + Urea-1-carboxylate (R00774, EC 6.3.4.6). Catalysed by urea/guanidine carboxylase: AOT96_24925.
  Urea-1-carboxylate <=> CO2. Urea-1-carboxylate + H2O <=> 2 CO2 + 2 Ammonia (R00005, EC 3.5.1.54). Catalysed by allophanate hydrolase: AOT96_18210.
  L-Arginine <=> L-Citrulline. L-Arginine + H2O <=> L-Citrulline + Ammonia (R00552, EC 3.5.3.6). Catalysed by arginine deiminase: AOT96_02085.
  L-Arginine <=> Agmatine. L-Arginine <=> Agmatine + CO2 (R00566, EC 4.1.1.19). Catalysed by arginine decarboxylase: AOT96_32505.
  Agmatine <=> N-Carbamoylputrescine. Agmatine + H2O <=> N-Carbamoylputrescine + Ammonia (R01416, EC 3.5.3.12). Catalysed by agmatine deiminase: AOT96_02290, AOT96_08645.
  Propanoyl-CoA <=> (S)-Methylmalonyl-CoA. ATP + Propanoyl-CoA + HCO3- <=> ADP + Orthophosphate + (S)-Methylmalonyl-CoA (R01859, EC 6.4.1.3). Catalysed by acetyl-CoA/propionyl-CoA/long-chain acyl-CoA carboxylase, biotin carboxylase, biotin carboxyl carrier protein: AOT96_16575, AOT96_20970; acetyl-CoA/propionyl-CoA carboxylase carboxyl transferase subunit: AOT96_28430; propionyl-CoA/long-chain acyl-CoA carboxylase carboxyl transferase subunit: AOT96_21020.
  Prephenate <=> 3-(4-Hydroxyphenyl)pyruvate. Prephenate + NAD+ <=> 3-(4-Hydroxyphenyl)pyruvate + CO2 + NADH + H+ (R01728, EC 1.3.1.12). Catalysed by prephenate dehydrogenase: AOT96_12230.
  Isocitrate <=> Oxalosuccinate. Isocitrate + NADP+ <=> Oxalosuccinate + NADPH + H+ (R01899, EC 1.1.1.42). Catalysed by isocitrate dehydrogenase: AOT96_20480.
  Oxalosuccinate <=> 2-Oxoglutarate. Oxalosuccinate <=> 2-Oxoglutarate + CO2 (R00268, EC 1.1.1.42). Catalysed by isocitrate dehydrogenase: AOT96_20480.
  (S)-Malate <=> Oxaloacetate. (S)-Malate + Quinone <=> Oxaloacetate + Hydroquinone (R00361, EC 1.1.5.4). Catalysed by malate dehydrogenase (quinone): AOT96_23385.
  (S)-Malate <=> Fumarate. (S)-Malate <=> Fumarate + H2O (R01082, EC 4.2.1.2). Catalysed by fumarate hydratase, class I: AOT96_01220; fumarate hydratase, class II: aspA (AOT96_01360).
  D-Glucose 1-phosphate <=> alpha-D-Glucose 6-phosphate (R00959, EC 5.4.2.2). Catalysed by phosphoglucomutase: AOT96_21730.
  alpha-D-Glucose 6-phosphate <=> beta-D-Glucose 6-phosphate (R02739, EC 5.3.1.9). Catalysed by glucose-6-phosphate isomerase: AOT96_02385.
  beta-D-Glucose 6-phosphate <=> D-Glucono-1,5-lactone 6-phosphate. beta-D-Glucose 6-phosphate + NADP+ <=> D-Glucono-1,5-lactone 6-phosphate + NADPH + H+ (R02736, EC 1.1.1.363, 1.1.1.49). Catalysed by glucose-6-phosphate 1-dehydrogenase: AOT96_25375.
  D-Glucono-1,5-lactone 6-phosphate <=> 6-Phospho-D-gluconate. D-Glucono-1,5-lactone 6-phosphate + H2O <=> 6-Phospho-D-gluconate (R02035, EC 3.1.1.31). Catalysed by 6-phosphogluconolactonase: AOT96_25365.
  6-Phospho-D-gluconate <=> D-Ribulose 5-phosphate. 6-Phospho-D-gluconate + NADP+ <=> D-Ribulose 5-phosphate + CO2 + NADPH + H+ (R01528, EC 1.1.1.44). Catalysed by 6-phosphogluconate dehydrogenase: AOT96_10415, AOT96_25670.
  6-Phospho-D-gluconate <=> D-Ribulose 5-phosphate. 6-Phospho-D-gluconate + NAD+ <=> D-Ribulose 5-phosphate + CO2 + NADH + H+ (R10221, EC 1.1.1.343). Catalysed by 6-phosphogluconate dehydrogenase: AOT96_10415, AOT96_25670.
  beta-D-Glucose 6-phosphate <=> D-Glucono-1,5-lactone 6-phosphate. beta-D-Glucose 6-phosphate + NAD+ <=> D-Glucono-1,5-lactone 6-phosphate + NADH + H+ (R10907, EC 1.1.1.363). Catalysed by glucose-6-phosphate 1-dehydrogenase: AOT96_25375.
  alpha-D-Glucose 6-phosphate <=> beta-D-Fructose 6-phosphate (R02740, EC 5.3.1.9). Catalysed by glucose-6-phosphate isomerase: AOT96_02385.
  alpha-D-Glucose 6-phosphate <=> D-Fructose 6-phosphate (R13199, EC 5.3.1.9). Catalysed by glucose-6-phosphate isomerase: AOT96_02385.
  D-Glucose 1-phosphate <=> D-Glucose 6-phosphate (R08639, EC 5.4.2.2). Catalysed by phosphoglucomutase: AOT96_21730.
  D-Glucose 6-phosphate <=> D-Glucose. ATP + D-Glucose <=> ADP + D-Glucose 6-phosphate (R00299, EC 2.7.1.2). Catalysed by glucokinase: AOT96_15115, AOT96_15860, AOT96_27890.
  D-Glucono-1,5-lactone <=> D-Gluconic acid. D-Glucono-1,5-lactone + H2O <=> D-Gluconic acid (R01519, EC 3.1.1.17). Catalysed by gluconolactonase: AOT96_10180.
  D-Gluconic acid <=> 6-Phospho-D-gluconate. ATP + D-Gluconic acid <=> ADP + 6-Phospho-D-gluconate (R01737, EC 2.7.1.12). Catalysed by gluconokinase: AOT96_06715, AOT96_12050.
  D-Glucose 6-phosphate <=> D-Fructose 6-phosphate (R00771, EC 5.3.1.9). Catalysed by glucose-6-phosphate isomerase: AOT96_02385.
  D-Glucose 6-phosphate <=> 1D-myo-Inositol 3-phosphate (R07324, EC 5.5.1.4). Catalysed by myo-inositol-1-phosphate synthase: AOT96_09595.
  1D-myo-Inositol 3-phosphate <=> myo-Inositol. 1D-myo-Inositol 3-phosphate + H2O <=> myo-Inositol + Orthophosphate (R01187, EC 3.1.3.25). Catalysed by myo-inositol-1(or 4)-monophosphatase: AOT96_24410, AOT96_27145.
  myo-Inositol <=> 2,4,6/3,5-Pentahydroxycyclohexanone. myo-Inositol + NAD+ <=> 2,4,6/3,5-Pentahydroxycyclohexanone + NADH + H+ (R01183, EC 1.1.1.18). Catalysed by myo-inositol 2-dehydrogenase / D-chiro-inositol 1-dehydrogenase: AOT96_15105, AOT96_20540, AOT96_20610, AOT96_20645.
  Starch <=> D-Glucose 1-phosphate. Starch + Orthophosphate <=> Amylose + D-Glucose 1-phosphate (R02111, EC 2.4.1.1). Catalysed by glycogen phosphorylase: AOT96_29905.
  alpha,alpha-Trehalose <=> D-Glucose. alpha,alpha-Trehalose + H2O <=> 2 D-Glucose (R00010, EC 3.2.1.28). Catalysed by alpha,alpha-trehalase: AOT96_28915.
  L-Homoserine <=> O-Succinyl-L-homoserine. Succinyl-CoA + L-Homoserine <=> CoA + O-Succinyl-L-homoserine (R01777, EC 2.3.1.46). Catalysed by homoserine O-acetyltransferase/O-succinyltransferase: AOT96_20470.
  O-Succinyl-L-homoserine <=> Succinate + L-Cystathionine. O-Succinyl-L-homoserine + L-Cysteine <=> L-Cystathionine + Succinate (R03260, EC 2.5.1.48). Catalysed by cystathionine gamma-synthase: AOT96_01485.
  Succinate <=> Succinyl-CoA. ATP + Succinate + CoA <=> ADP + Orthophosphate + Succinyl-CoA (R00405, EC 6.2.1.5). Catalysed by succinyl-CoA synthetase alpha subunit: AOT96_02350; succinyl-CoA synthetase beta subunit: AOT96_02355.
  Succinate <=> Fumarate. Quinone + Succinate <=> Hydroquinone + Fumarate (R02164, EC 1.3.5.1). Catalysed by succinate dehydrogenase flavoprotein subunit: sdhA (AOT96_07850), AOT96_20665; succinate dehydrogenase iron-sulfur subunit: AOT96_07855, AOT96_20660; succinate dehydrogenase cytochrome b subunit: AOT96_07845, AOT96_20675; succinate dehydrogenase membrane anchor subunit: AOT96_20670.
  Succinate <=> Succinyl-CoA. Succinyl-CoA + Acetate <=> Acetyl-CoA + Succinate (R10343, EC 2.8.3.18). Catalysed by succinyl-CoA:acetate CoA-transferase: AOT96_08215.
  L-Threonine <=> Glycine. L-Threonine <=> Glycine + Acetaldehyde (R00751, EC 4.1.2.48). Catalysed by threonine aldolase: AOT96_08330.
  L-Threonine <=> 2-Oxobutanoate. L-Threonine <=> 2-Oxobutanoate + Ammonia (R00996, EC 4.3.1.19). Catalysed by threonine dehydratase: AOT96_01480, AOT96_07470, AOT96_20275, AOT96_27625.
  beta-Citronellol <=> (R)-(+)-Citronellal. beta-Citronellol + NAD+ <=> (R)-(+)-Citronellal + NADH + H+ (R10125, EC 1.1.1.-). Catalysed by citronellol/citronellal dehydrogenase: AOT96_06735.
  Penicillin <=> Penicilloic acid. Penicillin + H2O <=> Penicilloic acid (R06363, EC 3.5.2.6). Catalysed by beta-lactamase class A: AOT96_15365.
  Fe-coproporphyrin III <=> Coproporphyrin III. Fe-coproporphyrin III + 2 H+ <=> Coproporphyrin III + Fe2+ (R11329, EC 4.99.1.9). Catalysed by protoporphyrin/coproporphyrin ferrochelatase: AOT96_25545.
  Aminofructose 6-phosphate <=> Iminoerythrose 4-phosphate. Aminofructose 6-phosphate + D-Ribose 5-phosphate <=> Iminoerythrose 4-phosphate + Sedoheptulose 7-phosphate (R06590, EC 2.2.1.1). Catalysed by transketolase: AOT96_25385.
  AMP <=> ADP. ATP + AMP <=> 2 ADP (R00127, EC 2.7.4.3). Catalysed by adenylate kinase: AOT96_19840.
  IMP <=> 1-(5'-Phosphoribosyl)-5-formamido-4-imidazolecarboxamide. IMP + H2O <=> 1-(5'-Phosphoribosyl)-5-formamido-4-imidazolecarboxamide (R01127, EC 3.5.4.10). Catalysed by phosphoribosylaminoimidazolecarboxamide formyltransferase / IMP cyclohydrolase: purH (AOT96_02325).
  IMP <=> Xanthosine 5'-phosphate. IMP + NAD+ + H2O <=> Xanthosine 5'-phosphate + NADH + H+ (R01130, EC 1.1.1.205). Catalysed by IMP dehydrogenase: AOT96_20085, AOT96_20090.
  Xanthosine 5'-phosphate <=> Xanthine. Xanthosine 5'-phosphate + Diphosphate <=> Xanthine + 5-Phospho-alpha-D-ribose 1-diphosphate (R02142, EC 2.4.2.8). Catalysed by hypoxanthine phosphoribosyltransferase: AOT96_13860.
  Xanthosine 5'-phosphate <=> Xanthosine. Xanthosine 5'-phosphate + H2O <=> Xanthosine + Orthophosphate (R02719, EC 3.1.3.5). Catalysed by 5'-nucleotidase: AOT96_12130, AOT96_17645; 5'-nucleotidase: AOT96_17755.
  Xanthosine <=> Xanthine. Xanthosine + H2O <=> Xanthine + D-Ribose (R02143, EC 3.2.2.1). Catalysed by purine nucleosidase: AOT96_25625.
  Xanthosine <=> Xanthine. Xanthosine + Orthophosphate <=> Xanthine + alpha-D-Ribose 1-phosphate (R02297, EC 2.4.2.1). Catalysed by purine-nucleoside phosphorylase: AOT96_20730.
  L-Asparagine <=> L-Aspartate. L-Asparagine + H2O <=> L-Aspartate + Ammonia (R00485, EC 3.5.1.1). Catalysed by L-asparaginase: AOT96_08440.
  Sulfate <=> Adenylyl sulfate. ATP + Sulfate <=> Diphosphate + Adenylyl sulfate (R00529, EC 2.7.7.4). Catalysed by bifunctional enzyme CysN/CysC: AOT96_11220, AOT96_18740, AOT96_30165; sulfate adenylyltransferase subunit 1: AOT96_28870; sulfate adenylyltransferase subunit 2: AOT96_11225, AOT96_18735, AOT96_28865, AOT96_30170.
  L-Asparagine <=> L-Aspartate. ATP + L-Aspartate + L-Glutamine + H2O <=> AMP + Diphosphate + L-Asparagine + L-Glutamate (R00578, EC 6.3.5.4). Catalysed by asparagine synthase (glutamine-hydrolysing): AOT96_28000.
  N-Acetylornithine <=> L-Ornithine. N-Acetylornithine + H2O <=> Acetate + L-Ornithine (R00669, EC 3.5.1.16). Catalysed by acetylornithine deacetylase: AOT96_12480.
  (S)-Lactate <=> Pyruvate. (S)-Lactate + NAD+ <=> Pyruvate + NADH + H+ (R00703, EC 1.1.1.27). Catalysed by L-lactate dehydrogenase: AOT96_01255.
  Ethanol <=> Acetaldehyde. Ethanol + NADP+ <=> Acetaldehyde + NADPH + H+ (R00746, EC 1.1.1.2). Catalysed by alcohol dehydrogenase (NADP+): AOT96_18365.
  Ethanol <=> Acetaldehyde. Ethanol + NAD+ <=> Acetaldehyde + NADH + H+ (R00754, EC 1.1.1.1). Catalysed by S-(hydroxymethyl)glutathione dehydrogenase / alcohol dehydrogenase: AOT96_28445; alcohol dehydrogenase, propanol-preferring: AOT96_08670, AOT96_22685, AOT96_33515.
  5-Phosphoribosylamine <=> 5-Phospho-alpha-D-ribose 1-diphosphate. 5-Phosphoribosylamine + Diphosphate + L-Glutamate <=> L-Glutamine + 5-Phospho-alpha-D-ribose 1-diphosphate + H2O (R01072, EC 2.4.2.14). Catalysed by amidophosphoribosyltransferase: AOT96_04355.
  L-Leucine <=> 4-Methyl-2-oxopentanoate. L-Leucine + 2-Oxoglutarate <=> 4-Methyl-2-oxopentanoate + L-Glutamate (R01090, EC 2.6.1.42). Catalysed by branched-chain amino acid aminotransferase: AOT96_28050.
  Butanoyl-CoA <=> Crotonoyl-CoA. Butanoyl-CoA + FAD <=> FADH2 + Crotonoyl-CoA (R01175, EC 1.3.3.6, 1.3.8.7). Catalysed by acyl-CoA oxidase: AOT96_18785; acyl-CoA dehydrogenase: AOT96_01720, AOT96_03475, AOT96_04695, AOT96_05155, AOT96_06235, AOT96_07635, AOT96_11625, AOT96_12810, AOT96_19245, AOT96_21575, AOT96_23455, AOT96_29610, AOT96_31785, AOT96_32060, AOT96_33470, AOT96_33655, AOT96_33945.
  alpha-D-Glucose <=> beta-D-Glucose (R01602, EC 5.1.3.3). Catalysed by aldose 1-epimerase: AOT96_03255.
  beta-D-Glucose <=> beta-D-Glucose 6-phosphate. ATP + beta-D-Glucose <=> ADP + beta-D-Glucose 6-phosphate (R01600, EC 2.7.1.2). Catalysed by glucokinase: AOT96_15115, AOT96_15860, AOT96_27890.
  beta-D-Glucose <=> beta-D-Glucose 6-phosphate. Polyphosphate + beta-D-Glucose <=> Polyphosphate + beta-D-Glucose 6-phosphate (R02187, EC 2.7.1.63). Catalysed by polyphosphate glucokinase: AOT96_24405.
  Apo-[acyl-carrier protein] <=> Acyl-carrier protein. CoA + Apo-[acyl-carrier protein] <=> Adenosine 3',5'-bisphosphate + Acyl-carrier protein (R01625, EC 2.7.8.7). Catalysed by holo-[acyl-carrier protein] synthase: AOT96_01730, AOT96_29820; enterobactin synthetase component D / holo-[acyl-carrier protein] synthase: AOT96_23555.
  alpha-D-Glucose <=> alpha-D-Glucose 6-phosphate. ATP + alpha-D-Glucose <=> ADP + alpha-D-Glucose 6-phosphate (R01786, EC 2.7.1.2). Catalysed by glucokinase: AOT96_15115, AOT96_15860, AOT96_27890.
  (S)-3-Hydroxybutanoyl-CoA <=> Acetoacetyl-CoA. (S)-3-Hydroxybutanoyl-CoA + NAD+ <=> Acetoacetyl-CoA + NADH + H+ (R01975, EC 1.1.1.35). Catalysed by 3-hydroxyacyl-CoA dehydrogenase / enoyl-CoA hydratase / 3-hydroxybutyryl-CoA epimerase: AOT96_12625.
  alpha-D-Glucose <=> alpha-D-Glucose 6-phosphate. Polyphosphate + alpha-D-Glucose <=> Polyphosphate + alpha-D-Glucose 6-phosphate (R02189, EC 2.7.1.63). Catalysed by polyphosphate glucokinase: AOT96_24405.
  N-Acetylornithine <=> N-Acetyl-L-glutamate 5-semialdehyde. N-Acetylornithine + 2-Oxoglutarate <=> N-Acetyl-L-glutamate 5-semialdehyde + L-Glutamate (R02283, EC 2.6.1.11). Catalysed by acetylornithine/N-succinyldiaminopimelate aminotransferase: AOT96_26575.
  Prunasin <=> Mandelonitrile. Prunasin + H2O <=> Mandelonitrile + D-Glucose (R02558, EC 3.2.1.21). Catalysed by beta-glucosidase: AOT96_29415; beta-glucosidase: AOT96_24625, AOT96_27195.
  Long-chain acyl-CoA <=> Long-chain alcohol. Long-chain acyl-CoA + 2 NADPH + 2 H+ <=> Long-chain alcohol + 2 NADP+ + CoA (R10104, EC 1.2.1.84). Catalysed by alcohol-forming fatty acyl-CoA reductase: AOT96_20315.
  Long-chain alcohol <=> Wax ester. Long-chain acyl-CoA + Long-chain alcohol <=> CoA + Wax ester (R13459, EC 2.3.1.75). Catalysed by wax synthase / diacylglycerol O-acyltransferase: AOT96_16320, AOT96_16680, AOT96_18625, AOT96_21240, AOT96_24545, AOT96_31760.
  (R,R)-Butane-2,3-diol <=> (R)-Acetoin. (R,R)-Butane-2,3-diol + NAD+ <=> (R)-Acetoin + NADH + H+ (R02946, EC 1.1.1.4). Catalysed by (R,R)-butanediol dehydrogenase / meso-butanediol dehydrogenase / diacetyl reductase: AOT96_00330, AOT96_03415; meso-butanediol dehydrogenase / (S,S)-butanediol dehydrogenase / diacetyl reductase: AOT96_05365, AOT96_14065.
  Prunasin <=> Amygdalin. Prunasin + D-Glucose <=> Amygdalin + H2O (R02985, EC 3.2.1.21). Catalysed by beta-glucosidase: AOT96_29415; beta-glucosidase: AOT96_24625, AOT96_27195.
  (S)-3-Hydroxybutanoyl-CoA <=> Crotonoyl-CoA. (S)-3-Hydroxybutanoyl-CoA <=> Crotonoyl-CoA + H2O (R03026, EC 4.2.1.150, 4.2.1.17). Catalysed by enoyl-CoA hydratase: AOT96_22550, AOT96_30235; short-chain-enoyl-CoA hydratase: AOT96_12425; 3-hydroxyacyl-CoA dehydrogenase / enoyl-CoA hydratase / 3-hydroxybutyryl-CoA epimerase: AOT96_12625.
  (S)-2-Methylbutanoyl-CoA <=> 2-Methylbut-2-enoyl-CoA. (S)-2-Methylbutanoyl-CoA + Acceptor <=> 2-Methylbut-2-enoyl-CoA + Reduced acceptor (R03172, EC 1.3.8.5, 1.3.8.7). Catalysed by acyl-CoA dehydrogenase: AOT96_01720, AOT96_03475, AOT96_04695, AOT96_05155, AOT96_06235, AOT96_07635, AOT96_11625, AOT96_12810, AOT96_19245, AOT96_21575, AOT96_23455, AOT96_29610, AOT96_31785, AOT96_32060, AOT96_33470, AOT96_33655, AOT96_33945; short-chain 2-methylacyl-CoA dehydrogenase: AOT96_19635.
  Links (S)-2-Methylbutanoyl-CoA and CoA. (S)-2-Methylbutanoyl-CoA + Enzyme N6-(dihydrolipoyl)lysine <=> CoA + [Dihydrolipoyllysine-residue (2-methylpropanoyl)transferase] S-(2-methylbutanoyl)dihydrolipoyllysine (R03174, EC 2.3.1.168). Catalysed by 2-oxoisovalerate dehydrogenase E2 component (dihydrolipoyl transacylase): AOT96_00170, AOT96_10140.
  (S,S)-Butane-2,3-diol <=> (S)-Acetoin. (S,S)-Butane-2,3-diol + NAD+ <=> (S)-Acetoin + NADH + H+ (R03707, EC 1.1.1.76). Catalysed by meso-butanediol dehydrogenase / (S,S)-butanediol dehydrogenase / diacetyl reductase: AOT96_05365, AOT96_14065.
  5-Phosphoribosylamine <=> 5'-Phosphoribosylglycinamide. ATP + 5-Phosphoribosylamine + Glycine <=> ADP + Orthophosphate + 5'-Phosphoribosylglycinamide (R04144, EC 6.3.4.13). Catalysed by phosphoribosylamine---glycine ligase: AOT96_15420.
  5'-Phosphoribosylglycinamide <=> 5'-Phosphoribosyl-N-formylglycinamide. 10-Formyltetrahydrofolate + 5'-Phosphoribosylglycinamide <=> Tetrahydrofolate + 5'-Phosphoribosyl-N-formylglycinamide (R04325, EC 2.1.2.2). Catalysed by phosphoribosylglycinamide formyltransferase 1: AOT96_02330.
  5'-Phosphoribosyl-N-formylglycinamide <=> 2-(Formamido)-N1-(5'-phosphoribosyl)acetamidine. ATP + 5'-Phosphoribosyl-N-formylglycinamide + L-Glutamine + H2O <=> ADP + Orthophosphate + 2-(Formamido)-N1-(5'-phosphoribosyl)acetamidine + L-Glutamate (R04463, EC 6.3.5.3). Catalysed by phosphoribosylformylglycinamidine synthase subunit PurS: AOT96_15590; phosphoribosylformylglycinamidine synthase subunit PurQ / glutaminase: AOT96_15595; phosphoribosylformylglycinamidine synthase subunit PurL: AOT96_04375.
  2-(Formamido)-N1-(5'-phosphoribosyl)acetamidine <=> Aminoimidazole ribotide. ATP + 2-(Formamido)-N1-(5'-phosphoribosyl)acetamidine <=> ADP + Orthophosphate + Aminoimidazole ribotide (R04208, EC 6.3.3.1). Catalysed by phosphoribosylformylglycinamidine cyclo-ligase: AOT96_04335.
  Aminoimidazole ribotide <=> 5-Carboxyamino-1-(5-phospho-D-ribosyl)imidazole. ATP + Aminoimidazole ribotide + HCO3- <=> ADP + Orthophosphate + 5-Carboxyamino-1-(5-phospho-D-ribosyl)imidazole (R07404, EC 6.3.4.18). Catalysed by 5-(carboxyamino)imidazole ribonucleotide synthase: AOT96_21055.
  5-Carboxyamino-1-(5-phospho-D-ribosyl)imidazole <=> 1-(5-Phospho-D-ribosyl)-5-amino-4-imidazolecarboxylate (R07405, EC 5.4.99.18). Catalysed by 5-(carboxyamino)imidazole ribonucleotide mutase: AOT96_21060.
  1-(5-Phospho-D-ribosyl)-5-amino-4-imidazolecarboxylate <=> 1-(5'-Phosphoribosyl)-5-amino-4-(N-succinocarboxamide)-imidazole. ATP + 1-(5-Phospho-D-ribosyl)-5-amino-4-imidazolecarboxylate + L-Aspartate <=> ADP + Orthophosphate + 1-(5'-Phosphoribosyl)-5-amino-4-(N-succinocarboxamide)-imidazole (R04591, EC 6.3.2.6). Catalysed by phosphoribosylaminoimidazole-succinocarboxamide synthase: AOT96_15525.
  1-(5'-Phosphoribosyl)-5-amino-4-(N-succinocarboxamide)-imidazole <=> 1-(5'-Phosphoribosyl)-5-amino-4-imidazolecarboxamide. 1-(5'-Phosphoribosyl)-5-amino-4-(N-succinocarboxamide)-imidazole <=> Fumarate + 1-(5'-Phosphoribosyl)-5-amino-4-imidazolecarboxamide (R04559, EC 4.3.2.2). Catalysed by adenylosuccinate lyase: AOT96_15480.
  1-(5'-Phosphoribosyl)-5-amino-4-imidazolecarboxamide <=> 1-(5'-Phosphoribosyl)-5-formamido-4-imidazolecarboxamide. 10-Formyltetrahydrofolate + 1-(5'-Phosphoribosyl)-5-amino-4-imidazolecarboxamide <=> Tetrahydrofolate + 1-(5'-Phosphoribosyl)-5-formamido-4-imidazolecarboxamide (R04560, EC 2.1.2.3). Catalysed by phosphoribosylaminoimidazolecarboxamide formyltransferase / IMP cyclohydrolase: purH.
  5'-Phosphoribosylglycinamide <=> 5'-Phosphoribosyl-N-formylglycinamide. Formate + ATP + 5'-Phosphoribosylglycinamide <=> ADP + Orthophosphate + 5'-Phosphoribosyl-N-formylglycinamide (R06974, EC 6.3.1.21). Catalysed by phosphoribosylglycinamide formyltransferase 2: AOT96_17690.
  (2S,3S)-3-Hydroxy-2-methylbutanoyl-CoA <=> 2-Methylacetoacetyl-CoA. (2S,3S)-3-Hydroxy-2-methylbutanoyl-CoA + NAD+ <=> 2-Methylacetoacetyl-CoA + NADH + H+ (R04203, EC 1.1.1.35). Catalysed by 3-hydroxyacyl-CoA dehydrogenase / enoyl-CoA hydratase / 3-hydroxybutyryl-CoA epimerase: AOT96_12625.
  (2S,3S)-3-Hydroxy-2-methylbutanoyl-CoA <=> 2-Methylbut-2-enoyl-CoA. (2S,3S)-3-Hydroxy-2-methylbutanoyl-CoA <=> 2-Methylbut-2-enoyl-CoA + H2O (R04204, EC 4.2.1.17). Catalysed by enoyl-CoA hydratase: AOT96_22550, AOT96_30235; 3-hydroxyacyl-CoA dehydrogenase / enoyl-CoA hydratase / 3-hydroxybutyryl-CoA epimerase: AOT96_12625.
  2-Octaprenyl-6-methoxy-1,4-benzoquinone <=> 2-Octaprenyl-3-methyl-6-methoxy-1,4-benzoquinone. 2-Octaprenyl-6-methoxy-1,4-benzoquinone + S-Adenosyl-L-methionine <=> 2-Octaprenyl-3-methyl-6-methoxy-1,4-benzoquinone + S-Adenosyl-L-homocysteine (R04990). Catalysed by demethylmenaquinone methyltransferase / 2-methoxy-6-polyprenyl-1,4-benzoquinol methylase: AOT96_18995.
  meso-2,3-Butanediol <=> (S)-Acetoin. meso-2,3-Butanediol + NAD+ <=> (S)-Acetoin + NADH + H+ (R10504, EC 1.1.1.-). Catalysed by (R,R)-butanediol dehydrogenase / meso-butanediol dehydrogenase / diacetyl reductase: AOT96_00330, AOT96_03415.
  meso-2,3-Butanediol <=> (R)-Acetoin. meso-2,3-Butanediol + NAD+ <=> (R)-Acetoin + NADH + H+ (R10505, EC 1.1.1.-). Catalysed by meso-butanediol dehydrogenase / (S,S)-butanediol dehydrogenase / diacetyl reductase: AOT96_05365, AOT96_14065.
  Very-long-chain acyl-CoA <=> Very-long-chain alpha-carboxyacyl-CoA. ATP + Very-long-chain acyl-CoA + HCO3- <=> ADP + Orthophosphate + Very-long-chain alpha-carboxyacyl-CoA (R13256, EC 6.4.1.-). Catalysed by acetyl-CoA/propionyl-CoA/long-chain acyl-CoA carboxylase, biotin carboxylase, biotin carboxyl carrier protein: AOT96_16575, AOT96_20970; long-chain acyl-CoA carboxylase carboxyl transferase subunit: AOT96_11695; propionyl-CoA/long-chain acyl-CoA carboxylase carboxyl transferase subunit: AOT96_21020.
  Bilirubin <=> Biliverdin. Bilirubin + Oxidised coenzyme F420-(gamma-Glu)n <=> Biliverdin + Reduced coenzyme F420-(gamma-Glu)n (R12481, EC 1.3.98.-). Catalysed by F420H(2)-dependent biliverdin reductase: AOT96_25955.
  Links Long-chain (3R)-3-hydroxyacyl-[acyl-carrier protein] and Long-chain trans-2-enoyl-[acyl-carrier protein]. Long-chain (3R)-3-hydroxyacyl-[acyl-carrier protein] <=> Long-chain trans-2-enoyl-[acyl-carrier protein] + H2O (R13260, EC 4.2.1.-). Catalysed by meromycolic acid (3R)-3-hydroxyacyl-[acyl-carrier protein] dehydratase HadA: AOT96_19040; meromycolic acid (3R)-3-hydroxyacyl-[acyl-carrier protein] dehydratase HadB: AOT96_19045.
  Links Very-long-chain (3R)-3-hydroxyacyl-[acyl-carrier protein] and Very-long-chain 3-oxoacyl-[acyl-carrier protein]. Very-long-chain (3R)-3-hydroxyacyl-[acyl-carrier protein] + NADP+ <=> Very-long-chain 3-oxoacyl-[acyl-carrier protein] + NADPH + H+ (R13263, EC 1.1.1.-). Catalysed by meromycolic acid 3-oxoacyl-[acyl-carrier protein] reductase: AOT96_25535.
  Links Very-long-chain (3R)-3-hydroxyacyl-[acyl-carrier protein] and Very-long-chain trans-2-enoyl-[acyl-carrier protein]. Very-long-chain (3R)-3-hydroxyacyl-[acyl-carrier protein] <=> Very-long-chain trans-2-enoyl-[acyl-carrier protein] + H2O (R13264, EC 4.2.1.-). Catalysed by meromycolic acid (3R)-3-hydroxyacyl-[acyl-carrier protein] dehydratase HadA: AOT96_19040; meromycolic acid (3R)-3-hydroxyacyl-[acyl-carrier protein] dehydratase HadB: AOT96_19045.
  Links Very-long-chain acyl-[acyl-carrier protein] and Very-long-chain trans-2-enoyl-[acyl-carrier protein]. Very-long-chain acyl-[acyl-carrier protein] + NAD+ <=> Very-long-chain trans-2-enoyl-[acyl-carrier protein] + NADH + H+ (R13265, EC 1.3.1.118). Catalysed by meromycolic acid enoyl-[acyl-carrier protein] reductase: AOT96_25540.
  Meromycolic acid <=> Meromycoloyl-[acp Pks13]. ATP + Meromycolic acid + Acyl-carrier protein <=> AMP + Diphosphate + Meromycoloyl-[acp Pks13] (R13274, EC 6.2.1.-). Catalysed by fatty acyl-AMP ligase FadD32: AOT96_11685.
  Trehalose mycolic-beta-ketoester <=> Trehalose monomycolate. Trehalose monomycolate + NADP+ <=> Trehalose mycolic-beta-ketoester + NADPH + H+ (R13276). Catalysed by mycolic acid reductase: AOT96_29740.
  Trehalose monomycolate <=> Trehalose dimycolate + alpha,alpha-Trehalose. 2 Trehalose monomycolate <=> alpha,alpha-Trehalose + Trehalose dimycolate (R13277, EC 2.3.1.122). Catalysed by diacylglycerol O-acyltransferase / trehalose O-mycolyltransferase / mycolyltransferase Ag85: AOT96_07295, AOT96_11660, AOT96_28215.
  UDP-glucose <=> D-Glucose 1-phosphate. UTP + D-Glucose 1-phosphate <=> Diphosphate + UDP-glucose (R00289, EC 2.7.7.9). Catalysed by UTP--glucose-1-phosphate uridylyltransferase: AOT96_02160, AOT96_16980.
  UDP-glucose <=> Amylose. UDP-glucose + Amylose <=> UDP + Amylose (R00292, EC 2.4.1.11). Catalysed by glycogen synthase: AOT96_22580.
  D-Fructose <=> D-Fructose 6-phosphate. ATP + D-Fructose <=> ADP + D-Fructose 6-phosphate (R00760, EC 2.7.1.4). Catalysed by fructokinase: AOT96_28470.
  Sucrose <=> D-Fructose. Sucrose + H2O <=> D-Fructose + D-Glucose (R00801, EC 3.2.1.20). Catalysed by alpha-glucosidase: AOT96_29515.
  UDP-glucose <=> alpha,alpha'-Trehalose 6-phosphate. UDP-glucose + alpha-D-Glucose 6-phosphate <=> UDP + alpha,alpha'-Trehalose 6-phosphate (R02737, EC 2.4.1.15). Catalysed by trehalose 6-phosphate synthase: AOT96_15215, AOT96_16875.
  alpha,alpha'-Trehalose 6-phosphate <=> alpha,alpha-Trehalose. alpha,alpha'-Trehalose 6-phosphate + H2O <=> alpha,alpha-Trehalose + Orthophosphate (R02778, EC 3.1.3.12). Catalysed by trehalose 6-phosphate phosphatase: AOT96_24855.
  (S)-3-Methyl-2-oxopentanoic acid + Enzyme N6-(lipoyl)lysine <=> [Dihydrolipoyllysine-residue (2-methylpropanoyl)transferase] S-(2-methylbutanoyl)dihydrolipoyllysine + CO2 (R04225, EC 1.2.4.4). Catalysed by 2-oxoisovalerate dehydrogenase E1 component subunit alpha: AOT96_00160, AOT96_10150; 2-oxoisovalerate dehydrogenase E1 component subunit beta: AOT96_00165, AOT96_10145; 2-oxoisovalerate dehydrogenase E1 component: AOT96_11035.
  Prephytoene diphosphate <=> all-trans-Phytoene + Diphosphate (R07270, EC 2.5.1.32). Catalysed by 15-cis-phytoene synthase: AOT96_27855.
  Enzyme N6-(dihydrolipoyl)lysine + NAD+ <=> Enzyme N6-(lipoyl)lysine + NADH + H+ (R07618, EC 1.8.1.4). Catalysed by dihydrolipoyl dehydrogenase: AOT96_03160, AOT96_05195, AOT96_10135, AOT96_11045, AOT96_18180.
  Long-chain acyl-[acyl-carrier protein] + NAD+ <=> Long-chain trans-2-enoyl-[acyl-carrier protein] + NADH + H+ (R13261, EC 1.3.1.118). Catalysed by meromycolic acid enoyl-[acyl-carrier protein] reductase: AOT96_25540.

## Other genes on the map
  AOT96_17435: nitric oxide synthase oxygenase [K00491; EC 1.14.14.47]
  AOT96_32140: hypothetical protein [K01006; EC 2.7.9.1]
  AOT96_15265: L-lysine 6-monooxygenase [K10531; EC 1.14.13.195, 1.14.13.196]
  AOT96_16005: 3-oxoacyl-ACP synthase [K11608; EC 2.3.1.301]
  AOT96_02285: hydrolase [K12251; EC 3.5.1.53]
  AOT96_11690: polyketide synthase [K12437]

This pathway is Biosynthesis of secondary metabolites - Rhodococcus sp. 008.
KEGG pathway rhod01110

## Modules complete in this genome
  Valine/isoleucine biosynthesis, pyruvate => valine / 2-oxobutanoate => isoleucine (M00019)
  Cysteine biosynthesis, serine => cysteine (M00021)
  Shikimate pathway, phosphoenolpyruvate + erythrose-4P => chorismate (M00022)
  Histidine biosynthesis, PRPP => histidine (M00026)
  Glyoxylate cycle (M00012)
  Threonine biosynthesis, aspartate => homoserine => threonine (M00018)
  Lycopene biosynthesis, geranylgeranyl-PP => lycopene (M00097)
  Leucine biosynthesis, 2-oxoisovalerate => 2-oxoisocaproate (M00432)
  Siroheme biosynthesis, glutamyl-tRNA => siroheme (M00846)
  dTDP-L-Rha biosynthesis, Glc-1P => dTDP-L-Rha (M00793)
